Cardiolipin Biosynthesis CL(i-14:0/i-14:0/16:0/i-18:0) (SMP0392436)

Organism: Homo sapiens
Category: Metabolite Pathway / Metabolic

Summary
Cardiolipin (CL) is an important component of the inner mitochondrial membrane where it constitutes about 20% of the total lipid composition. It is essential for the optimal function of numerous enzymes that are involved in mitochondrial energy metabolism (Wikipedia). Cardiolipin biosynthesis occurs mainly in the mitochondria, but there also exists an alternative synthesis route for CDP-diacylglycerol that takes place in the endoplasmic reticulum. This second route may supplement this pathway. All membrane-localized enzymes are coloured dark green in the image. First, dihydroxyacetone phosphate (or glycerone phosphate) from glycolysis is used by the cytosolic enzyme glycerol-3-phosphate dehydrogenase [NAD(+)] to synthesize sn-glycerol 3-phosphate. Second, the mitochondrial outer membrane enzyme glycerol-3-phosphate acyltransferase esterifies an acyl-group to the sn-1 position of sn-glycerol 3-phosphate to form 1-acyl-sn-glycerol 3-phosphate (lysophosphatidic acid or LPA). Third, the enzyme 1-acyl-sn-glycerol-3-phosphate acyltransferase converts LPA into phosphatidic acid (PA or 1,2-diacyl-sn-glycerol 3-phosphate) by esterifying an acyl-group to the sn-2 position of the glycerol backbone. PA is then transferred to the inner mitochondrial membrane to continue cardiolipin synthesis. Fourth, magnesium-dependent phosphatidate cytidylyltransferase catalyzes the conversion of PA into CDP-diacylglycerol. Fifth, CDP-diacylglycerol--glycerol-3-phosphate 3-phosphatidyltransferase synthesizes phosphatidylglycerophosphate (PGP). Sixth, phosphatidylglycerophosphatase and protein-tyrosine phosphatase dephosphorylates PGP to form phosphatidylglycerol (PG). Last, cardiolipin synthase catalyzes the synthesis of cardiolipin by transferring a phosphatidyl group from a second CDP-diacylglycerol to PG. It requires a divalent metal cation cofactor.

Reactions among these elements
1. Dihydroxyacetone phosphate + NADH => Glycerol 3-phosphate + NAD; catalyst: Glycerol-3-phosphate dehydrogenase [NAD(+)], cytoplasmic (GPD1)
2. Isotetradecanoyl-CoA + Glycerol 3-phosphate => Coenzyme A + LysoPA(i-14:0/0:0); catalyst: Glycerol-3-phosphate acyltransferase (GPAM)
3. LysoPA(i-14:0/0:0) + Isotetradecanoyl-CoA => PA(i-14:0/i-14:0) + Coenzyme A; catalyst: 1-Acyl-sn-glycerol-3-phosphate acyltransferase epsilon (AGPAT5)
4. Cytidine triphosphate + PA(i-14:0/i-14:0) => Pyrophosphate + CDP-DG(i-14:0/i-14:0); catalyst: Phosphatidate cytidylyltransferase 2 (CDS2)
5. CDP-DG(i-14:0/i-14:0) + Glycerol 3-phosphate => PGP(i-14:0/i-14:0) + Cytidine monophosphate; catalyst: CDP-diacylglycerol--glycerol-3-phosphate 3-phosphatidyltransferase, mitochondrial (PGS1)

Proteins
Glycerol-3-phosphate dehydrogenase [NAD(+)], cytoplasmic (GPD1, P21695); 1-Acyl-sn-glycerol-3-phosphate acyltransferase epsilon (AGPAT5, Q9NUQ2); Phosphatidate cytidylyltransferase 2 (CDS2, O95674); CDP-diacylglycerol--glycerol-3-phosphate 3-phosphatidyltransferase, mitochondrial (PGS1, Q32NB8); Phosphatidylglycerophosphatase and protein-tyrosine phosphatase 1 (PTPMT1, Q8WUK0); Cardiolipin synthase (CRLS1, Q9UJA2); Glycerol-3-phosphate acyltransferase

Genes in the diagram
GPAM

Metabolites
CDP-DG(i-14:0/i-14:0); Coenzyme A; Cytidine monophosphate; Cytidine triphosphate; Dihydroxyacetone phosphate; Glycerol 3-phosphate; Hydrogen Ion; Isotetradecanoyl-CoA; LysoPA(i-14:0/0:0); NAD; NADH; PA(i-14:0/i-14:0); PG(16:0/16:0); PGP(i-14:0/i-14:0); Phosphate; Pyrophosphate; Water

References
PMID 16678169, PMID 21173190, PMID 22409430, PMID 18238778, PMID 16460752, PMID 24549054, PMID 7772607, PMID 14702039, PMID 17974005